One subsystem of AGORA 1.03 Bacillus firmus DS1, a genome-scale metabolic model of Bacillus firmus DS1: 172 reactions and 199 genes (part 2 of 2).

84. Glycyl-L-glutamate transport via ABC system
   ATP [cytosol] + Glycyl-L-glutamate [extracellular space] + H2O [cytosol] -> ADP [cytosol] + Glycyl-L-glutamate [cytosol] + H+ [cytosol] + phosphate [cytosol]
   Genes: (g.209412.CDS.1477 or g.209412.CDS.4313 or g.209412.CDS.4110 or g.209412.CDS.5135 or g.209412.CDS.3784 or g.209412.CDS.888 or g.209412.CDS.4795 or g.209412.CDS.71) or (g.209412.CDS.5277 or g.209412.CDS.2028 or g.209412.CDS.753 or g.209412.CDS.359 or g.209412.CDS.4043 or g.209412.CDS.4152 or g.209412.CDS.4705) or (g.209412.CDS.2917 or g.209412.CDS.153 or g.209412.CDS.1805 or g.209412.CDS.4151 or g.209412.CDS.128 or g.209412.CDS.4035 or g.209412.CDS.4294 or g.209412.CDS.5100) or (g.209412.CDS.1712 or g.209412.CDS.5251) or (g.209412.CDS.4639 or g.209412.CDS.4495 or g.209412.CDS.4545 or g.209412.CDS.548 or g.209412.CDS.3652 or g.209412.CDS.535 or g.209412.CDS.1011)

85. Transport of Glycylleucine by the Apical Pept1 Amino Acid Transporters
   Glycylleucine [extracellular space] + H+ [extracellular space] -> Glycylleucine [cytosol] + H+ [cytosol]
   Genes: (g.209412.CDS.4795 or g.209412.CDS.71 or g.209412.CDS.3784 or g.209412.CDS.888 or g.209412.CDS.4313 or g.209412.CDS.4110 or g.209412.CDS.5135 or g.209412.CDS.1477) or (g.209412.CDS.4705 or g.209412.CDS.4152 or g.209412.CDS.4043 or g.209412.CDS.5277 or g.209412.CDS.359 or g.209412.CDS.753 or g.209412.CDS.2028) or (g.209412.CDS.5100 or g.209412.CDS.4294 or g.209412.CDS.4035 or g.209412.CDS.128 or g.209412.CDS.4151 or g.209412.CDS.1805 or g.209412.CDS.153 or g.209412.CDS.2917) or (g.209412.CDS.5251 or g.209412.CDS.1712) or (g.209412.CDS.4639 or g.209412.CDS.4495 or g.209412.CDS.4545 or g.209412.CDS.548 or g.209412.CDS.3652 or g.209412.CDS.535 or g.209412.CDS.1011)

86. Glycyl-L-methionine transport via ABC system
   ATP [cytosol] + Glycyl-L-methionine [extracellular space] + H2O [cytosol] -> ADP [cytosol] + Glycyl-L-methionine [cytosol] + H+ [cytosol] + phosphate [cytosol]
   Genes: (g.209412.CDS.1477 or g.209412.CDS.5135 or g.209412.CDS.4110 or g.209412.CDS.4313 or g.209412.CDS.888 or g.209412.CDS.3784 or g.209412.CDS.71 or g.209412.CDS.4795) or (g.209412.CDS.753 or g.209412.CDS.359 or g.209412.CDS.2028 or g.209412.CDS.5277 or g.209412.CDS.4705 or g.209412.CDS.4152 or g.209412.CDS.4043) or (g.209412.CDS.2917 or g.209412.CDS.1805 or g.209412.CDS.153 or g.209412.CDS.128 or g.209412.CDS.4151 or g.209412.CDS.4035 or g.209412.CDS.4294 or g.209412.CDS.5100) or (g.209412.CDS.5251 or g.209412.CDS.1712) or (g.209412.CDS.3652 or g.209412.CDS.535 or g.209412.CDS.1011 or g.209412.CDS.4639 or g.209412.CDS.4545 or g.209412.CDS.4495 or g.209412.CDS.548)

87. Glycyl-L-phenylalanine transport via ABC system
   ATP [cytosol] + Glycylphenylalanine [extracellular space] + H2O [cytosol] -> ADP [cytosol] + Glycylphenylalanine [cytosol] + H+ [cytosol] + phosphate [cytosol]
   Genes: (g.209412.CDS.3784 or g.209412.CDS.888 or g.209412.CDS.4795 or g.209412.CDS.71 or g.209412.CDS.1477 or g.209412.CDS.4313 or g.209412.CDS.4110 or g.209412.CDS.5135) or (g.209412.CDS.4705 or g.209412.CDS.4152 or g.209412.CDS.4043 or g.209412.CDS.5277 or g.209412.CDS.359 or g.209412.CDS.753 or g.209412.CDS.2028) or (g.209412.CDS.4151 or g.209412.CDS.128 or g.209412.CDS.2917 or g.209412.CDS.153 or g.209412.CDS.1805 or g.209412.CDS.5100 or g.209412.CDS.4035 or g.209412.CDS.4294) or (g.209412.CDS.5251 or g.209412.CDS.1712) or (g.209412.CDS.1011 or g.209412.CDS.535 or g.209412.CDS.3652 or g.209412.CDS.548 or g.209412.CDS.4495 or g.209412.CDS.4545 or g.209412.CDS.4639)

88. Glycyl-L-proline transport via ABC system
   ATP [cytosol] + Glycylproline [extracellular space] + H2O [cytosol] -> ADP [cytosol] + Glycylproline [cytosol] + H+ [cytosol] + phosphate [cytosol]
   Genes: (g.209412.CDS.888 or g.209412.CDS.3784 or g.209412.CDS.4795 or g.209412.CDS.71 or g.209412.CDS.1477 or g.209412.CDS.5135 or g.209412.CDS.4110 or g.209412.CDS.4313) or (g.209412.CDS.4152 or g.209412.CDS.4705 or g.209412.CDS.4043 or g.209412.CDS.753 or g.209412.CDS.359 or g.209412.CDS.2028 or g.209412.CDS.5277) or (g.209412.CDS.153 or g.209412.CDS.1805 or g.209412.CDS.2917 or g.209412.CDS.4151 or g.209412.CDS.128 or g.209412.CDS.4294 or g.209412.CDS.4035 or g.209412.CDS.5100) or (g.209412.CDS.1712 or g.209412.CDS.5251) or (g.209412.CDS.1011 or g.209412.CDS.3652 or g.209412.CDS.535 or g.209412.CDS.4495 or g.209412.CDS.4545 or g.209412.CDS.548 or g.209412.CDS.4639)

89. Glycyl-L-tyrosine transport via ABC system
   ATP [cytosol] + Glycyl-L-tyrosine [extracellular space] + H2O [cytosol] -> ADP [cytosol] + Glycyl-L-tyrosine [cytosol] + H+ [cytosol] + phosphate [cytosol]
   Genes: (g.209412.CDS.1477 or g.209412.CDS.5135 or g.209412.CDS.4110 or g.209412.CDS.4313 or g.209412.CDS.888 or g.209412.CDS.3784 or g.209412.CDS.71 or g.209412.CDS.4795) or (g.209412.CDS.4152 or g.209412.CDS.4705 or g.209412.CDS.4043 or g.209412.CDS.5277 or g.209412.CDS.753 or g.209412.CDS.359 or g.209412.CDS.2028) or (g.209412.CDS.2917 or g.209412.CDS.153 or g.209412.CDS.1805 or g.209412.CDS.4151 or g.209412.CDS.128 or g.209412.CDS.4035 or g.209412.CDS.4294 or g.209412.CDS.5100) or (g.209412.CDS.5251 or g.209412.CDS.1712) or (g.209412.CDS.4639 or g.209412.CDS.4545 or g.209412.CDS.4495 or g.209412.CDS.548 or g.209412.CDS.3652 or g.209412.CDS.535 or g.209412.CDS.1011)

90. glycine reversible transport via sodium symport
   Glycine [extracellular space] + Sodium [extracellular space] <-> Glycine [cytosol] + Sodium [cytosol]
   Genes: g.209412.CDS.171

91. guanine transport in via proton symport
   Guanine [extracellular space] + H+ [extracellular space] -> Guanine [cytosol] + H+ [cytosol]

92. H2O Transport via Diffusion
   H2O [extracellular space] <-> H2O [cytosol]
   Genes: unknown gene

93. h2s transport (diffusion)
   Hydrogen sulfide [extracellular space] <-> Hydrogen sulfide [cytosol]

94. Heme transport via ABC system, EC 3.6.3.41
   ATP [cytosol] + H2O [cytosol] + Protoheme [extracellular space] -> ADP [cytosol] + H+ [cytosol] + Protoheme [cytosol] + phosphate [cytosol]

95. Mercury (Hg+2) ABC transporter
   ATP [cytosol] + H2O [cytosol] + Hg2+ [cytosol] -> ADP [cytosol] + H+ [cytosol] + Hg2+ [extracellular space] + phosphate [cytosol]
   Genes: g.209412.CDS.4830 or g.209412.CDS.5043 or g.209412.CDS.507 or g.209412.CDS.2046 or g.209412.CDS.4931

96. L-histidine reversible transport via proton symport
   H+ [extracellular space] + L-histidine [extracellular space] <-> H+ [cytosol] + L-histidine [cytosol]

97. Hypoxanthine transport irreversible
   Hypoxanthine [extracellular space] -> Hypoxanthine [cytosol]
   Genes: g.209412.CDS.4006 or g.209412.CDS.4037 or g.209412.CDS.576 or g.209412.CDS.704

98. L-isoleucine transport via ABC system
   ATP [cytosol] + H2O [cytosol] + L-isoleucine [extracellular space] -> ADP [cytosol] + H+ [cytosol] + L-isoleucine [cytosol] + phosphate [cytosol]
   Genes: (g.209412.CDS.2703 or g.209412.CDS.89) or (g.209412.CDS.2877 or g.209412.CDS.681) or (g.209412.CDS.793 or g.209412.CDS.2695) or (g.209412.CDS.2476 or g.209412.CDS.434)

99. L-isoleucine reversible transport via proton symport
   H+ [extracellular space] + L-isoleucine [extracellular space] <-> H+ [cytosol] + L-isoleucine [cytosol]
   Genes: g.209412.CDS.1967 or g.209412.CDS.2012

100. Indole-3-acetate transport in via proton symport reversible
   H+ [extracellular space] + indole-3-acetate [extracellular space] <-> H+ [cytosol] + indole-3-acetate [cytosol]

101. Inosine Transport in via Proton Symport, Reversible
   H+ [extracellular space] + Inosine [extracellular space] <-> H+ [cytosol] + Inosine [cytosol]
   Genes: g.209412.CDS.309 or g.209412.CDS.3477

102. L-leucine transport via ABC system
   ATP [cytosol] + H2O [cytosol] + L-leucine [extracellular space] -> ADP [cytosol] + H+ [cytosol] + L-leucine [cytosol] + phosphate [cytosol]
   Genes: (g.209412.CDS.2703 or g.209412.CDS.89) or (g.209412.CDS.2877 or g.209412.CDS.681) or (g.209412.CDS.2695 or g.209412.CDS.793) or (g.209412.CDS.2476 or g.209412.CDS.434)

103. L-leucine reversible transport via proton symport
   H+ [extracellular space] + L-leucine [extracellular space] <-> H+ [cytosol] + L-leucine [cytosol]
   Genes: g.209412.CDS.1967 or g.209412.CDS.2012

104. L-kynurenine transport in via proton symport reversible
   L-kynurenine [extracellular space] + H+ [extracellular space] <-> L-kynurenine [cytosol] + H+ [cytosol]

105. L-lysine transport out via proton antiport reversible
   H+ [extracellular space] + L-lysinium(1+) [cytosol] <-> H+ [cytosol] + L-lysinium(1+) [extracellular space]
   Genes: g.209412.CDS.103 or g.209412.CDS.1955

106. L-Lactate Reversible Transport via Proton Symport
   H+ [extracellular space] + (S)-lactate [extracellular space] <-> H+ [cytosol] + (S)-lactate [cytosol]
   Genes: g.209412.CDS.2306

107. maltohexaose transport via ABC system
   ATP [cytosol] + H2O [cytosol] + Maltohexaose [extracellular space] -> ADP [cytosol] + H+ [cytosol] + Maltohexaose [cytosol] + phosphate [cytosol]
   Genes: g.209412.CDS.637 or g.209412.CDS.100 or g.209412.CDS.680

108. Maltotriose transport via ABC system, EC 3.6.3
   ATP [cytosol] + H2O [cytosol] + maltotriose [extracellular space] -> ADP [cytosol] + H+ [cytosol] + maltotriose [cytosol] + phosphate [cytosol]
   Genes: g.209412.CDS.637 and g.209412.CDS.100 and g.209412.CDS.680 and unknown gene

109. maltose transport via ABC system, EC 3.6.3.19
   ATP [cytosol] + H2O [cytosol] + Maltose [extracellular space] -> ADP [cytosol] + H+ [cytosol] + Maltose [cytosol] + phosphate [cytosol]
   Genes: ((g.209412.CDS.3749 or g.209412.CDS.365) and (g.209412.CDS.2956 or g.209412.CDS.46) and (g.209412.CDS.3544 or g.209412.CDS.123)) or g.209412.CDS.149 or (g.209412.CDS.100 and g.209412.CDS.637 and g.209412.CDS.680)

110. maltose transport via PEP:Pyr PTS
   Maltose [extracellular space] + Phosphoenolpyruvate [cytosol] -> Maltose 6-phosphate [cytosol] + pyruvate [cytosol]
   Genes: g.209412.CDS.267 and g.209412.CDS.1557 and g.209412.CDS.267 and g.209412.CDS.1616

111. L-malate reversible transport via proton symport
   H+ [extracellular space] + (S)-malate(2-) [extracellular space] <-> H+ [cytosol] + (S)-malate(2-) [cytosol]

112. D-mannose transport via PEP:Pyr PTS
   D-Mannose [extracellular space] + Phosphoenolpyruvate [cytosol] -> D-Mannose 6-phosphate [cytosol] + pyruvate [cytosol]
   Genes: unknown gene and g.209412.CDS.1616 and unknown gene and g.209412.CDS.1557 and unknown gene

113. L-methionyl-L-alanine transport via ABC system
   ATP [cytosol] + H2O [cytosol] + L-methionyl-L-alanine [extracellular space] -> ADP [cytosol] + H+ [cytosol] + L-methionyl-L-alanine [cytosol] + phosphate [cytosol]
   Genes: (g.209412.CDS.888 or g.209412.CDS.3784 or g.209412.CDS.4795 or g.209412.CDS.71 or g.209412.CDS.1477 or g.209412.CDS.5135 or g.209412.CDS.4110 or g.209412.CDS.4313) or (g.209412.CDS.2028 or g.209412.CDS.359 or g.209412.CDS.753 or g.209412.CDS.5277 or g.209412.CDS.4043 or g.209412.CDS.4152 or g.209412.CDS.4705) or (g.209412.CDS.5100 or g.209412.CDS.4035 or g.209412.CDS.4294 or g.209412.CDS.128 or g.209412.CDS.4151 or g.209412.CDS.2917 or g.209412.CDS.1805 or g.209412.CDS.153) or (g.209412.CDS.1712 or g.209412.CDS.5251) or (g.209412.CDS.1011 or g.209412.CDS.535 or g.209412.CDS.3652 or g.209412.CDS.548 or g.209412.CDS.4545 or g.209412.CDS.4495 or g.209412.CDS.4639)

114. D-methionine transport via ABC system
   ATP [cytosol] + H2O [cytosol] + D-Methionine [extracellular space] -> ADP [cytosol] + H+ [cytosol] + D-Methionine [cytosol] + phosphate [cytosol]
   Genes: (g.209412.CDS.2873 or g.209412.CDS.1542) and (g.209412.CDS.2472 or g.209412.CDS.1106) and unknown gene

115. L-methionine S-oxide transport via ABC system
   ATP [cytosol] + H2O [cytosol] + L-Methionine Sulfoxide [extracellular space] -> ADP [cytosol] + H+ [cytosol] + L-Methionine Sulfoxide [cytosol] + phosphate [cytosol]
   Genes: unknown gene and (g.209412.CDS.1106 or g.209412.CDS.2472) and (g.209412.CDS.1542 or g.209412.CDS.2873)

116. L-methionine-S-oxide reductase, reversible
   L-Methionine Sulfoxide + Reduced thioredoxin <-> H2O + L-methionine + Oxidized thioredoxin  (cytosol)
   Genes: g.209412.CDS.3156

117. L-methionine R-oxide transport via ABC system
   ATP [cytosol] + H2O [cytosol] + L-methionine-R-sulfoxide [extracellular space] -> ADP [cytosol] + H+ [cytosol] + L-methionine-R-sulfoxide [cytosol] + phosphate [cytosol]
   Genes: unknown gene and (g.209412.CDS.1542 or g.209412.CDS.2873) and (g.209412.CDS.1106 or g.209412.CDS.2472)

118. L-methionine transport via ABC system
   ATP [cytosol] + H2O [cytosol] + L-methionine [extracellular space] -> ADP [cytosol] + H+ [cytosol] + L-methionine [cytosol] + phosphate [cytosol]
   Genes: unknown gene and (g.209412.CDS.1106 or g.209412.CDS.2472) and (g.209412.CDS.2873 or g.209412.CDS.1542)

119. mannitol transport via PEP:Pyr PTS
   D-Mannitol [extracellular space] + Phosphoenolpyruvate [cytosol] -> D-Mannitol 1-phosphate [cytosol] + pyruvate [cytosol]
   Genes: g.209412.CDS.2401 and g.209412.CDS.1557 and unknown gene and g.209412.CDS.1616 and g.209412.CDS.2401

120. manganese transport via ABC system, EC 3.6.3.35
   ATP [cytosol] + H2O [cytosol] + Mn2+ [extracellular space] -> ADP [cytosol] + H+ [cytosol] + Mn2+ [cytosol] + phosphate [cytosol]
   Genes: g.209412.CDS.2247 and unknown gene and g.209412.CDS.2121 and g.209412.CDS.2526

121. Nicotinic acid transport by proton symport reversible
   H+ [cytosol] + Nicotinate [cytosol] <-> H+ [extracellular space] + Nicotinate [extracellular space]

122. Sodium Proton Antiporter (H:Na Is 1:1)
   H+ [extracellular space] + Sodium [cytosol] <-> H+ [cytosol] + Sodium [extracellular space]
   Genes: (g.209412.CDS.487 or g.209412.CDS.1421 or g.209412.CDS.2333 or g.209412.CDS.4445) or ((g.209412.CDS.1421 or g.209412.CDS.2333 or g.209412.CDS.487 or g.209412.CDS.4445) and (g.209412.CDS.630 or g.209412.CDS.4258))

123. Transport of Ammonium ion
   Ammonium [extracellular space] <-> Ammonium [cytosol]
   Genes: g.209412.CDS.255

124. NMN permease
   NMN [extracellular space] -> NMN [cytosol]
   Genes: g.209412.CDS.3656

125. nitrite transport in via proton symport, reversible
   H+ [extracellular space] + Nitrite [extracellular space] <-> H+ [cytosol] + Nitrite [cytosol]
   Genes: g.209412.CDS.2282

126. nitrate transport in via proton symport
   H+ [extracellular space] + Nitrate [extracellular space] -> H+ [cytosol] + Nitrate [cytosol]
   Genes: g.209412.CDS.2282

127. O2 Transport (Diffusion)
   O2 [extracellular space] <-> O2 [cytosol]
   Genes: unknown gene

128. Lead (Pb+2) ABC transporter
   ATP [cytosol] + H2O [cytosol] + Lead [cytosol] -> ADP [cytosol] + H+ [cytosol] + Lead [extracellular space] + phosphate [cytosol]
   Genes: g.209412.CDS.4931 or g.209412.CDS.507 or g.209412.CDS.4830 or g.209412.CDS.5043 or g.209412.CDS.2046

129. L-phenylalanine reversible transport via proton symport
   H+ [extracellular space] + L-phenylalanine [extracellular space] <-> H+ [cytosol] + L-phenylalanine [cytosol]

130. phosphate transport via ABC system, EC 3.6.3.27
   ATP [cytosol] + H2O [cytosol] + phosphate [extracellular space] -> ADP [cytosol] + H+ [cytosol] + 2 phosphate [cytosol]
   Genes: g.209412.CDS.3958 and g.209412.CDS.3954 and g.209412.CDS.4838 and g.209412.CDS.4523

131. Transport of Orthophosphate
   H+ [extracellular space] + phosphate [extracellular space] <-> H+ [cytosol] + phosphate [cytosol]
   Genes: g.209412.CDS.257

132. PIt7ir
   3 Sodium [extracellular space] + phosphate [extracellular space] -> 3 Sodium [cytosol] + phosphate [cytosol]
   Genes: g.209412.CDS.3670 or g.209412.CDS.4138

133. Pantothenate sodium symporter
   Sodium [extracellular space] + (R)-Pantothenate [extracellular space] -> Sodium [cytosol] + (R)-Pantothenate [cytosol]
   Genes: g.209412.CDS.364 or g.209412.CDS.51

134. propionate transporter, irreversible
   propionate [cytosol] -> propionate [extracellular space]

135. Diphosphate export via proton symport
   H+ [cytosol] + Diphosphate [cytosol] -> H+ [extracellular space] + Diphosphate [extracellular space]
   Genes: g.209412.CDS.257

136. 3-phenylpropionate transport via proton symport, reversible
   H+ [extracellular space] + Phenylpropanoate [extracellular space] <-> H+ [cytosol] + Phenylpropanoate [cytosol]
   Genes: g.209412.CDS.1780

137. L-proline transport via ABC system
   ATP [cytosol] + H2O [cytosol] + L-proline [extracellular space] -> ADP [cytosol] + H+ [cytosol] + phosphate [cytosol] + L-proline [cytosol]
   Genes: g.209412.CDS.4555 or (g.209412.CDS.3384 or g.209412.CDS.4262)

138. L-Proline Reversible Transport via Proton Symport
   H+ [extracellular space] + L-proline [extracellular space] <-> H+ [cytosol] + L-proline [cytosol]

139. Na+/Proline-L Symporter
   Sodium [extracellular space] + L-proline [extracellular space] -> Sodium [cytosol] + L-proline [cytosol]
   Genes: g.209412.CDS.536 or g.209412.CDS.4182

140. Putrescine-ABC transport, EC 3.6.3.31
   ATP [cytosol] + H2O [cytosol] + Putrescine [extracellular space] -> ADP [cytosol] + H+ [cytosol] + phosphate [cytosol] + Putrescine [cytosol]
   Genes: unknown gene and (g.209412.CDS.3000 or g.209412.CDS.2352) and (g.209412.CDS.3099 or g.209412.CDS.2176) and g.209412.CDS.3677 and (g.209412.CDS.2191 or g.209412.CDS.3790) and unknown genes

141. Pyridoxamine transport via ECF transporter
   ATP [cytosol] + H2O [cytosol] + Pyridoxamine [extracellular space] -> ADP [cytosol] + H+ [cytosol] + phosphate [cytosol] + Pyridoxamine [cytosol]

142. Pyridoxine transport via ECF transporter
   ATP [cytosol] + H2O [cytosol] + Pyridoxine [extracellular space] -> ADP [cytosol] + H+ [cytosol] + phosphate [cytosol] + Pyridoxine [cytosol]

143. Pyridoxal transport via ECF transporter
   ATP [cytosol] + H2O [cytosol] + Pyridoxal [extracellular space] -> ADP [cytosol] + H+ [cytosol] + phosphate [cytosol] + Pyridoxal [cytosol]

144. riboflavin transport in via proton symport reversible
   H+ [extracellular space] + Riboflavin [extracellular space] <-> H+ [cytosol] + Riboflavin [cytosol]
   Genes: g.209412.CDS.2537

145. salicin transport via PEP:Pyr PTS
   Phosphoenolpyruvate [cytosol] + Salicin [extracellular space] -> pyruvate [cytosol] + Salicin 6-phosphate [cytosol]
   Genes: unknown genes and g.209412.CDS.1616 and unknown gene and g.209412.CDS.1557

146. D sorbitol transport via PEPPyr PTS
   Phosphoenolpyruvate [cytosol] + D-glucitol [extracellular space] -> pyruvate [cytosol] + D-Sorbitol 6-phosphate [cytosol]
   Genes: g.209412.CDS.1557 and g.209412.CDS.3616 and g.209412.CDS.3067 and g.209412.CDS.3846 and g.209412.CDS.1616

147. L-serine reversible transport via proton symport
   H+ [extracellular space] + L-serine [extracellular space] <-> H+ [cytosol] + L-serine [cytosol]

148. sulfate transport in via proton symport
   H+ [extracellular space] + sulfate [extracellular space] <-> H+ [cytosol] + sulfate [cytosol]
   Genes: g.209412.CDS.2420 or g.209412.CDS.4246

149. spermidine transport via ABC system, EC 3.6.3.31
   ATP [cytosol] + H2O [cytosol] + Spermidine [extracellular space] -> ADP [cytosol] + H+ [cytosol] + phosphate [cytosol] + Spermidine [cytosol]
   Genes: unknown gene and (g.209412.CDS.3099 or g.209412.CDS.2176) and g.209412.CDS.3677 and (g.209412.CDS.3000 or g.209412.CDS.2352) and (g.209412.CDS.3790 or g.209412.CDS.2191) and unknown genes

150. succinate transport via proton symport
   H+ [extracellular space] + Succinate [extracellular space] <-> H+ [cytosol] + Succinate [cytosol]

151. sucrose transport via PEP:Pyr PTS
   Phosphoenolpyruvate [cytosol] + Sucrose [extracellular space] -> pyruvate [cytosol] + Sucrose 6-phosphate [cytosol]
   Genes: g.209412.CDS.1616 and unknown genes and g.209412.CDS.1557

152. Thymidine Transport in via Proton Symport Reversible
   H+ [extracellular space] + Thymidine [extracellular space] <-> H+ [cytosol] + Thymidine [cytosol]
   Genes: g.209412.CDS.309 or g.209412.CDS.3477

153. thiamine transport via ABC system
   ATP [cytosol] + H2O [cytosol] + Thiamin [extracellular space] -> ADP [cytosol] + H+ [cytosol] + phosphate [cytosol] + Thiamin [cytosol]
   Genes: g.209412.CDS.687 and g.209412.CDS.86 and g.209412.CDS.426

154. Thiamine Transport in via Proton Antiport
   H+ [cytosol] + Thiamin [extracellular space] <-> H+ [extracellular space] + Thiamin [cytosol]
   Genes: g.209412.CDS.321

155. L-threonine reversible transport via proton symport
   H+ [extracellular space] + L-threonine [extracellular space] <-> H+ [cytosol] + L-threonine [cytosol]

156. trehalose transport via PEP:Pyr PTS, EC 2.7.1.69
   Phosphoenolpyruvate [cytosol] + Trehalose [extracellular space] -> pyruvate [cytosol] + alpha,alpha-Trehalose 6-phosphate [cytosol]
   Genes: g.209412.CDS.248 and g.209412.CDS.1616 and g.209412.CDS.1557 and g.209412.CDS.248

157. L-tryptophan reversible transport via proton symport
   H+ [extracellular space] + L-tryptophan [extracellular space] <-> H+ [cytosol] + L-tryptophan [cytosol]
   Genes: g.209412.CDS.218

158. L-tyrosine reversible transport via proton symport
   H+ [extracellular space] + L-tyrosine [extracellular space] <-> H+ [cytosol] + L-tyrosine [cytosol]

159. uracil transport in via proton symport
   H+ [extracellular space] + uracil [extracellular space] -> H+ [cytosol] + uracil [cytosol]
   Genes: g.209412.CDS.321 or g.209412.CDS.1490

160. Uridine Transport in via Proton Symport Reversible
   H+ [extracellular space] + Uridine [extracellular space] <-> H+ [cytosol] + Uridine [cytosol]
   Genes: g.209412.CDS.3477 or g.209412.CDS.309

161. L-valine transport via ABC system
   ATP [cytosol] + H2O [cytosol] + L-valine [extracellular space] -> ADP [cytosol] + H+ [cytosol] + phosphate [cytosol] + L-valine [cytosol]
   Genes: (g.209412.CDS.89 or g.209412.CDS.2703) or (g.209412.CDS.2877 or g.209412.CDS.681) or (g.209412.CDS.793 or g.209412.CDS.2695) or (g.209412.CDS.434 or g.209412.CDS.2476)

162. L-valine reversible transport via proton symport
   H+ [extracellular space] + L-valine [extracellular space] <-> H+ [cytosol] + L-valine [cytosol]
   Genes: g.209412.CDS.2012 or g.209412.CDS.1967

163. xanthine transport in via proton symport
   H+ [extracellular space] + Xanthine [extracellular space] -> H+ [cytosol] + Xanthine [cytosol]
   Genes: g.209412.CDS.4757 or g.209412.CDS.5223 or g.209412.CDS.873

164. D-xylose transport via ABC system
   ATP [cytosol] + H2O [cytosol] + aldehydo-D-xylose [extracellular space] -> ADP [cytosol] + H+ [cytosol] + phosphate [cytosol] + aldehydo-D-xylose [cytosol]
   Genes: unknown genes and g.209412.CDS.363

165. Major Facilitator (Mfs) Tcdb:2.A.18.6.3
   L-glutamate(1-) [extracellular space] + Sodium [extracellular space] -> L-glutamate(1-) [cytosol] + Sodium [cytosol]
   Genes: g.209412.CDS.4839 or g.209412.CDS.219 or g.209412.CDS.4451 or g.209412.CDS.2816

166. Major Facilitator(MFS) TCDB:2.A.1.14.6
   Chloride [extracellular space] <-> Chloride [cytosol]
   Genes: unknown gene

167. Copper transport via ABC system, EC 3.6.3.4
   ATP [cytosol] + Cu2+ [extracellular space] + H2O [cytosol] -> ADP [cytosol] + Cu2+ [cytosol] + H+ [cytosol] + phosphate [cytosol]
   Genes: g.209412.CDS.5043 or g.209412.CDS.4830 or g.209412.CDS.507 or g.209412.CDS.2046 or g.209412.CDS.4931

168. Copper export via ATPase, EC 3.6.3, 3.6.3.4
   ATP [cytosol] + Cu2+ [cytosol] + H2O [cytosol] -> ADP [cytosol] + Cu2+ [extracellular space] + H+ [cytosol] + phosphate [cytosol]
   Genes: g.209412.CDS.5043 or g.209412.CDS.4830 or g.209412.CDS.507 or g.209412.CDS.2046 or g.209412.CDS.4931

169. magnesium transport via ABC system, EC 3.6.3.2
   ATP [cytosol] + H2O [cytosol] + magnesium [extracellular space] -> ADP [cytosol] + H+ [cytosol] + magnesium [cytosol] + phosphate [cytosol]
   Genes: unknown gene

170. magnesium transport in/out via permease (no H+)
   magnesium [cytosol] <-> magnesium [extracellular space]
   Genes: g.209412.CDS.627 or (g.209412.CDS.2023 or g.209412.CDS.37)

171. D-ribose transport out via ABC system
   ATP [cytosol] + H2O [cytosol] + D-ribose [cytosol] -> ADP [cytosol] + H+ [cytosol] + phosphate [cytosol] + D-ribose [extracellular space]
   Genes: unknown genes and (g.209412.CDS.3660 or g.209412.CDS.3057) and g.209412.CDS.3579

172. D-ribose transport via ABC system, EC 3.6.3.17
   ATP [cytosol] + H2O [cytosol] + D-ribose [extracellular space] -> ADP [cytosol] + H+ [cytosol] + phosphate [cytosol] + D-ribose [cytosol]
   Genes: unknown gene and (g.209412.CDS.3660 or g.209412.CDS.3057) and unknown gene and g.209412.CDS.3579

Subsystem: Transport, extracellular